SRR9206497.asm1 (Gibbons-Lab/2021_microbiome_course_data): Transport
Organism: an organism or community that the file does not name
142 reactions and 70 genes.
The model file names no subsystems; reactions are grouped by the subsystem or pathway that their identifiers have in BiGG, VMH, KEGG or MetaCyc, so a group may be only a fragment of its pathway.

reaction | equation | compartment | EC | gene rule | PMID
2PGLYCt6: 2 Phosphoglycolate transport inout via proton symport | 2-Phosphoglycolate [extracellular space] + H+ [extracellular space] <=> 2-Phosphoglycolate [cytosol] + H+ [cytosol] | several | - | - | -
3MBAt6: 3 methylbutanoic acid transport H symport | 3 methylbutanoic acid [cytosol] + H+ [cytosol] <=> 3 methylbutanoic acid [extracellular space] + H+ [extracellular space] | several | - | - | -
4HPRO_LT_Et: Trans-4-Hydroxy-L-proline transport (transport mechanism unknown - evidence from biolog data) | Trans 4 Hydroxy L proline [extracellular space] <=> Trans 4 Hydroxy L proline [cytosol] | several | - | - | -
5DGLCN_Et: 5-Dehydro-D-gluconate transport (transport mechanism unknown - evidence from biolog data) | 5-Dehydro-D-gluconate [extracellular space] <=> 5-Dehydro-D-gluconate [cytosol] | several | - | - | -
ALAGLNtr: Dipeptide transport via ABC system ala-gln | Ala-Gln [extracellular space] + ATP [cytosol] + H2O [cytosol] => ADP [cytosol] + Ala-Gln [cytosol] + H+ [cytosol] + Phosphate [cytosol] | several | - | k141_0_34 | -
ALAGLYtr: Dipeptide transport via ABC system ala-gly | L-alanylglycine [extracellular space] + ATP [cytosol] + H2O [cytosol] => ADP [cytosol] + L-alanylglycine [cytosol] + H+ [cytosol] + Phosphate [cytosol] | several | - | k141_0_34 | -
ALAHIStr: Dipeptide transport via ABC system ala-his | Ala-His [extracellular space] + ATP [cytosol] + H2O [cytosol] => ADP [cytosol] + Ala-His [cytosol] + H+ [cytosol] + Phosphate [cytosol] | several | - | k141_0_34 | -
ALALEUt: Dipeptide transport via ABC system ala-leu | Ala-Leu [extracellular space] + ATP [cytosol] + H2O [cytosol] => ADP [cytosol] + Ala-Leu [cytosol] + H+ [cytosol] + Phosphate [cytosol] | several | - | k141_0_34 | -
ALATHRtr: Dipeptide transport via ABC system ala-thr | Ala-L-Thr-L [extracellular space] + ATP [cytosol] + H2O [cytosol] => ADP [cytosol] + Ala-L-Thr-L [cytosol] + H+ [cytosol] + Phosphate [cytosol] | several | - | k141_0_34 | -
ALAabc: L-alanine transport via ABC system | L-Alanine [extracellular space] + ATP [cytosol] + H2O [cytosol] => ADP [cytosol] + L-Alanine [cytosol] + H+ [cytosol] + Phosphate [cytosol] | several | - | k141_42_127 or k141_59_14 or k141_72_8 or k141_76_77 | -
ARBt2r: L-arabinose transport via proton symport | L-Arabinose [extracellular space] + H+ [extracellular space] => L-Arabinose [cytosol] + H+ [cytosol] | several | - | k141_61_55 | -
ASNt2r: L asparagine reversible transport via proton symport | L-Asparagine [extracellular space] + H+ [extracellular space] => L-Asparagine [cytosol] + H+ [cytosol] | several | - | k141_32_12 | -
ASPabc: L-aspartate transport via ABC system | L-Aspartate [extracellular space] + ATP [cytosol] + H2O [cytosol] => ADP [cytosol] + L-Aspartate [cytosol] + H+ [cytosol] + Phosphate [cytosol] | several | 3.6.3.21 | k141_17_19 or k141_42_127 or k141_59_16 or k141_72_8 or k141_76_77 | -
ASPt2r: L aspartate reversible transport via proton symport | L-Aspartate [extracellular space] + H+ [extracellular space] => L-Aspartate [cytosol] + H+ [cytosol] | several | - | k141_32_12 | -
BTNt: Biotin ABC transporter | ATP [cytosol] + Biotin [extracellular space] + H2O [cytosol] => ADP [cytosol] + Biotin [cytosol] + H+ [cytosol] + Phosphate [cytosol] | several | - | k141_43_62 | -
CA2abc1: Calcium efflux  via ABC system | ATP [cytosol] + Calcium [cytosol] + H2O [cytosol] => ADP [cytosol] + Calcium [extracellular space] + H+ [cytosol] + Phosphate [cytosol] | several | 3.6.3.8 | k141_45_22 | -
CD2abc1: Cadmium transport out via ABC system | ATP [cytosol] + Cadmium [cytosol] + H2O [cytosol] => ADP [cytosol] + Cadmium [extracellular space] + H+ [cytosol] + Phosphate [cytosol] | several | 3.6.3.3, 3.6.3.46 | k141_61_44 or k141_95_15 | -
CHLabc: Choline transport via ABC system | ATP [cytosol] + Choline [extracellular space] + H2O [cytosol] => ADP [cytosol] + Choline [cytosol] + H+ [cytosol] + Phosphate [cytosol] | several | - | k141_91_15 | -
CHOLSabc_1: Choline sulfate transport in via ABC system | ATP [cytosol] + Choline sulfate [extracellular space] + H2O [cytosol] => ADP [cytosol] + Choline sulfate [cytosol] + H+ [cytosol] + Phosphate [cytosol] | several | - | - | -
CYSabc: L-cysteine transport via ABC system | ATP [cytosol] + L-Cysteine [extracellular space] + H2O [cytosol] => ADP [cytosol] + L-Cysteine [cytosol] + H+ [cytosol] + Phosphate [cytosol] | several | 3.6.3.21 | k141_17_19 or k141_42_127 or k141_72_8 or k141_76_77 | -
Clt: Major Facilitator(MFS) TCDB:2.A.1.14.6 | Chloride [extracellular space] <=> Chloride [cytosol] | several | - | k141_52_19 | -
DDCAt2pp: Dodecanoate transport via proton symport | Dodecanoate (n-C12:0) [periplasm] + H+ [periplasm] => Dodecanoate (n-C12:0) [cytosol] + H+ [cytosol] | several | - | - | -
DIACTt: Diacetyl diffusion | Diacetyl [cytosol] <=> Diacetyl [extracellular space] | several | - | - | -
DIPEPabc1: Dipeptide transport via ABC system  ala asp | Ala L asp L [extracellular space] + ATP [cytosol] + H2O [cytosol] => ADP [cytosol] + Ala L asp L [cytosol] + H+ [cytosol] + Phosphate [cytosol] | several | - | k141_0_34 | -
DIPEPabc10: Dipeptide transport via ABC system  gly glu | ATP [cytosol] + Gly glu L [extracellular space] + H2O [cytosol] => ADP [cytosol] + Gly glu L [cytosol] + H+ [cytosol] + Phosphate [cytosol] | several | - | k141_0_34 | -
DIPEPabc12: Dipeptide transport via ABC system  met ala | ATP [cytosol] + H2O [cytosol] + Met L ala L C8H16N2O3S [extracellular space] => ADP [cytosol] + H+ [cytosol] + Met L ala L C8H16N2O3S [cytosol] + Phosphate [cytosol] | several | - | k141_0_34 | -
DIPEPabc13: Dipeptide transport via ABC system  gly asp | ATP [cytosol] + Gly asp L [extracellular space] + H2O [cytosol] => ADP [cytosol] + Gly asp L [cytosol] + H+ [cytosol] + Phosphate [cytosol] | several | - | k141_0_34 | -
DIPEPabc14: Dipeptide transport via ABC system  gly pro L | ATP [cytosol] + Gly pro L C7H12N2O3 [extracellular space] + H2O [cytosol] => ADP [cytosol] + Gly pro L C7H12N2O3 [cytosol] + H+ [cytosol] + Phosphate [cytosol] | several | - | k141_0_34 | -
DIPEPabc15: Dipeptide transport via ABC system  cgly | ATP [cytosol] + Cys Gly [extracellular space] + H2O [cytosol] => ADP [cytosol] + Cys Gly [cytosol] + H+ [cytosol] + Phosphate [cytosol] | several | - | k141_0_34 | -
DIPEPabc3: Dipeptide transport via ABC system  ala glu | Ala L glu L [extracellular space] + ATP [cytosol] + H2O [cytosol] => ADP [cytosol] + Ala L glu L [cytosol] + H+ [cytosol] + Phosphate [cytosol] | several | - | k141_0_34 | -
DIPEPabc8: Dipeptide transport via ABC system  gly asn | ATP [cytosol] + Gly asn L [extracellular space] + H2O [cytosol] => ADP [cytosol] + Gly asn L [cytosol] + H+ [cytosol] + Phosphate [cytosol] | several | - | k141_0_34 | -
DRIBtex_1: 5-Deoxy-D-ribose transport by diffusion | 5'-deoxyribose [cytosol] => 5'-deoxyribose [extracellular space] | several | - | - | -
DXYLUDtex: 1-deoxy-d-xyluose transport | 1-deoxy-D-xylulose [extracellular space] <=> 1-deoxy-D-xylulose [periplasm] | several | - | - | -
FE2abc: Iron (II) transport via ABC system | ATP [cytosol] + Fe2+ [extracellular space] + H2O [cytosol] => ADP [cytosol] + Fe2+ [cytosol] + H+ [cytosol] + Phosphate [cytosol] | several | - | k141_32_8 or k141_36_106 or k141_70_27 or (k141_36_106 and k141_89_15) | -
FE3abc: Iron (III) transport via ABC system | ATP [cytosol] + Iron (Fe3+) [extracellular space] + H2O [cytosol] => ADP [cytosol] + Iron (Fe3+) [cytosol] + H+ [cytosol] + Phosphate [cytosol] | several | 3.6.3.30 | k141_100_50 or k141_36_106 or k141_42_127 or k141_55_64 or k141_76_66 or k141_89_14 or k141_89_15 or (k141_36_106 and k141_55_64) or (k141_36_106 and k141_89_15) or (k141_42_127 and k141_55_64) or (k141_42_127 and k141_89_15) or (k141_55_64 and k141_89_14) or (k141_89_14 and k141_89_15) | -
FEDCabc: Iron  III  dicitrate transport via ABC system | ATP [cytosol] + 2 Citrate [extracellular space] + Iron (Fe3+) [extracellular space] + H2O [cytosol] => ADP [cytosol] + 2 Citrate [cytosol] + Iron (Fe3+) [cytosol] + H+ [cytosol] + Phosphate [cytosol] | several | - | k141_84_7 or k141_89_14 or k141_9_2 or (k141_36_107 and k141_60_16) or (k141_84_7 and k141_89_15) or (k141_89_14 and k141_89_15) | -
FRUt3: D-fructose transport in via proton symport (periplasm) | D-Fructose [periplasm] + H+ [periplasm] => D-Fructose [cytosol] + H+ [cytosol] | several | - | k141_42_45 | -
GALCTRt2: Galactarate transport in via proton symport | D Galactarate [extracellular space] + H+ [extracellular space] => D Galactarate [cytosol] + H+ [cytosol] | several | - | k141_104_12 | -
GALCT_D_Et: D-Galactarate transport (transport mechanism unknown - evidence from biolog data) | D-Galactarate [extracellular space] <=> D-Galactarate [cytosol] | several | - | - | -
GALTpts: Galactitol transport via PEP:Pyr PTS | Galactitol [extracellular space] + Phosphoenolpyruvate [cytosol] => Galactitol 1-phosphate [cytosol] + Pyruvate [cytosol] | several | - | k141_104_10 | -
GALURt2r: D-galacturonate transport via proton symport, reversible | D-Galacturonate [extracellular space] + H+ [extracellular space] => D-Galacturonate [cytosol] + H+ [cytosol] | several | - | k141_104_12 | -
GALt2: D galactose transport in via proton symport | D-Galactose [extracellular space] + H+ [extracellular space] => D-Galactose [cytosol] + H+ [cytosol] | several | - | k141_37_2 or k141_45_168 or k141_61_55 | -
GLCNt2r: D-gluconate transport via proton symport, reversible | D-Gluconate [extracellular space] + H+ [extracellular space] => D-Gluconate [cytosol] + H+ [cytosol] | several | - | k141_53_2 | -
GLCURt2r: D-glucuronate transport via proton symport, reversible | D-Glucuronate [extracellular space] + H+ [extracellular space] => D-Glucuronate [cytosol] + H+ [cytosol] | several | - | k141_104_12 | -
GLNabc: L-glutamine transport via ABC system | ATP [cytosol] + L-Glutamine [extracellular space] + H2O [cytosol] => ADP [cytosol] + L-Glutamine [cytosol] + H+ [cytosol] + Phosphate [cytosol] | several | 3.6.3.21 | k141_17_19 or k141_35_13 or k141_36_60 or k141_42_127 or k141_59_16 or k141_72_8 or k141_76_77 | -
GLUCAN2abc: Glucan transport via ATP transporter | ATP [cytosol] + Beta-1,3/1,4-glucan (Barley, n=6, Glc beta1->3,4 Glc) [extracellular space] + H2O [cytosol] => ADP [cytosol] + Beta-1,3/1,4-glucan (Barley, n=6, Glc beta1->3,4 Glc) [cytosol] + H+ [cytosol] + Phosphate [cytosol] | several | - | k141_42_127 | -
GLUCANabc: Glucan transport via ATP transporter | ATP [cytosol] + Beta-1,3/1,4-glucan (Barley, n=4, Glc beta1->3,4 Glc) [extracellular space] + H2O [cytosol] => ADP [cytosol] + Beta-1,3/1,4-glucan (Barley, n=4, Glc beta1->3,4 Glc) [cytosol] + H+ [cytosol] + Phosphate [cytosol] | several | - | k141_42_127 | -
GLUabc: L-glutamate transport via ABC system | ATP [cytosol] + L-Glutamate [extracellular space] + H2O [cytosol] => ADP [cytosol] + L-Glutamate [cytosol] + H+ [cytosol] + Phosphate [cytosol] | several | 3.6.3.21 | k141_17_19 or k141_35_13 or k141_42_127 or k141_59_16 or k141_72_8 or k141_76_77 | -
GLY3Pt2: Glycerol 3 phosphate transport in via proton symport | Glycerol 3-phosphate [extracellular space] + H+ [extracellular space] => Glycerol 3-phosphate [cytosol] + H+ [cytosol] | several | - | k141_68_12 | -
GLYBabc: Glycine betaine transport via ABC system | ATP [cytosol] + Glycine betaine [extracellular space] + H2O [cytosol] => ADP [cytosol] + Glycine betaine [cytosol] + H+ [cytosol] + Phosphate [cytosol] | several | - | k141_42_127 or k141_59_16 or k141_91_15 | -
GLYC3Pt6: Glycerol-3-phosphate : phosphate antiporter | Glycerol 3-phosphate [extracellular space] + Phosphate [cytosol] => Glycerol 3-phosphate [cytosol] + Phosphate [extracellular space] | several | - | k141_68_12 | -
GLYCYSabc: Gly-Cys ABC transporters | ATP [cytosol] + Gly-Cys [extracellular space] + H2O [cytosol] => ADP [cytosol] + Gly-Cys [cytosol] + Phosphate [cytosol] | several | - | k141_0_34 | -
GLYGLNtr: Dipeptide transport via ABC system gly-gln | ATP [cytosol] + Gly-Gln [extracellular space] + H2O [cytosol] => ADP [cytosol] + Gly-Gln [cytosol] + H+ [cytosol] + Phosphate [cytosol] | several | - | k141_0_34 | -
GLYGLYGLNtr: Tripeptide transport | ATP [cytosol] + Glycine-glycine-glutamine tripeptide [extracellular space] + H2O [cytosol] => ADP [cytosol] + Glycine-glycine-glutamine tripeptide [cytosol] + H+ [cytosol] + Phosphate [cytosol] | several | - | k141_0_34 | -
GLYLEUtr: Gly-Leu ABC transporters | ATP [cytosol] + Gly-Leu [extracellular space] + H2O [cytosol] => ADP [cytosol] + Gly-Leu [cytosol] + Phosphate [cytosol] | several | - | k141_0_34 | -
GLYMETtr: Dipeptide transport via ABC system gly-met | ATP [cytosol] + Gly-Met [extracellular space] + H2O [cytosol] => ADP [cytosol] + Gly-Met [cytosol] + H+ [cytosol] + Phosphate [cytosol] | several | - | k141_0_34 | -
GLYPHEtr: Gly-Phe ABC transporters | ATP [cytosol] + Gly-Phe [extracellular space] + H2O [cytosol] => ADP [cytosol] + Gly-Phe [cytosol] + Phosphate [cytosol] | several | - | k141_0_34 | -
GLYTYRabc: Gly-Try ABC transporters | ATP [cytosol] + Gly-Tyr [extracellular space] + H2O [cytosol] => ADP [cytosol] + Gly-Tyr [cytosol] + Phosphate [cytosol] | several | - | k141_0_34 | -
GLYabcpp: Glycine transport via ABC system | ATP [cytosol] + Glycine [periplasm] + H2O [cytosol] => ADP [cytosol] + Glycine [cytosol] + H+ [cytosol] + Phosphate [cytosol] | several | - | k141_17_19 or k141_69_22 | -
GTHRDt2_1: Glutathione transport | ATP [cytosol] + Reduced glutathione [extracellular space] + H2O [cytosol] => ADP [cytosol] + Reduced glutathione [cytosol] + H+ [cytosol] + Phosphate [cytosol] | several | - | k141_17_19 | -
H2St1: H2s transport (diffusion) | Hydrogen sulfide [cytosol] <=> Hydrogen sulfide [extracellular space] | several | - | none (spontaneous) | -
HCO3abc: Bicarbonate transport via ABC | ATP [cytosol] + H2O [cytosol] + Bicarbonate [extracellular space] => ADP [cytosol] + H+ [cytosol] + Bicarbonate [cytosol] + Phosphate [cytosol] | several | - | k141_71_64 | -
HEMEti: Heme transport via ABC system | ATP [cytosol] + H2O [cytosol] + Protoheme [extracellular space] => ADP [cytosol] + H+ [cytosol] + Protoheme [cytosol] + Phosphate [cytosol] | several | 3.6.3.41 | k141_89_15 | -
HISabc: L-histidine transport via ABC system | ATP [cytosol] + H2O [cytosol] + L-Histidine [extracellular space] => ADP [cytosol] + H+ [cytosol] + L-Histidine [cytosol] + Phosphate [cytosol] | several | 3.6.3.21 | k141_42_127 or k141_72_8 or k141_76_77 | -
HMPPtr: Hydroxymethl pyrimidine phosphate ABC transport | 4-Amino-5-hydroxymethyl-2-methylpyrimidine [extracellular space] + ATP [cytosol] + H2O [cytosol] => 4-Amino-5-hydroxymethyl-2-methylpyrimidine [cytosol] + ADP [cytosol] + H+ [cytosol] + Phosphate [cytosol] | several | - | k141_100_134 or k141_71_64 | -
HPACt2r: Ydroxyphenylacetate transport in via proton symporter | 4-Hydroxyphenylacetate [extracellular space] + H+ [extracellular space] => 4-Hydroxyphenylacetate [cytosol] + H+ [cytosol] | several | - | - | -
ILEabc: L-isoleucine transport via ABC system | ATP [cytosol] + H2O [cytosol] + L-Isoleucine [extracellular space] => ADP [cytosol] + H+ [cytosol] + L-Isoleucine [cytosol] + Phosphate [cytosol] | several | - | k141_42_127 or k141_59_14 or k141_72_8 or k141_76_77 | -
INSTt2: Inositol transport in via proton symport | H+ [extracellular space] + Myo-Inositol [extracellular space] => H+ [cytosol] + Myo-Inositol [cytosol] | several | - | k141_45_168 | -
LCYSTabc: Cysteate transport via ABC system | L-Cysteate [extracellular space] + ATP [cytosol] + H2O [cytosol] => L-Cysteate [cytosol] + ADP [cytosol] + H+ [cytosol] + Phosphate [cytosol] | several | - | k141_43_62 | -
LEUabc: L-leucine transport via ABC system | ATP [cytosol] + H2O [cytosol] + L-Leucine [extracellular space] => ADP [cytosol] + H+ [cytosol] + L-Leucine [cytosol] + Phosphate [cytosol] | several | - | k141_42_127 or k141_59_14 or k141_72_8 or k141_76_77 | -
LEUt4rpp: L-leucine transport in via sodium symport | L-Leucine [periplasm] + Sodium [periplasm] <=> L-Leucine [cytosol] + Sodium [cytosol] | several | - | - | -
LMN2abc: Laminoribiose transport via ABC-transporter | ATP [cytosol] + H2O [cytosol] + Laminaribiose [extracellular space] => ADP [cytosol] + H+ [cytosol] + Laminaribiose [cytosol] + Phosphate [cytosol] | several | - | - | -
LYSGLUGLYtr: Tripeptide transport | ATP [cytosol] + H2O [cytosol] + Lysine-glutamine-glycine tripeptide [extracellular space] => ADP [cytosol] + H+ [cytosol] + Lysine-glutamine-glycine tripeptide [cytosol] + Phosphate [cytosol] | several | - | k141_0_34 | -
MAL_D_Et: D-Malate transport (transport mechanism unknown - evidence from biolog data) | D-Malate [extracellular space] <=> D-Malate [cytosol] | several | - | - | -
MALt10: Malate HNa lactate antiporter | 2 H+ [extracellular space] + L-Lactate [cytosol] + L-Malate [extracellular space] + Sodium [cytosol] => 2 H+ [cytosol] + L-Lactate [extracellular space] + L-Malate [cytosol] + Sodium [extracellular space] | several | - | k141_70_9 | -
MALt2r: L malate reversible transport via proton symport | H+ [extracellular space] + L-Malate [extracellular space] => H+ [cytosol] + L-Malate [cytosol] | several | - | k141_32_12 | -
MANTTRabc: Mannotetraose transport via ABC transporter | ATP [cytosol] + H2O [cytosol] + Mannotetraose [extracellular space] => ADP [cytosol] + H+ [cytosol] + Mannotetraose [cytosol] + Phosphate [cytosol] | several | - | - | -
METSRabc: L methionine R oxide transport via ABC system | ATP [cytosol] + H2O [cytosol] + L methionine R oxide [extracellular space] => ADP [cytosol] + H+ [cytosol] + L methionine R oxide [cytosol] + Phosphate [cytosol] | several | - | k141_72_8 or (k141_36_60 and k141_76_67) | -
METSabc: L methionine S oxide transport via ABC system | ATP [cytosol] + H2O [cytosol] + L Methionine S oxide [extracellular space] => ADP [cytosol] + H+ [cytosol] + L Methionine S oxide [cytosol] + Phosphate [cytosol] | several | - | k141_72_8 or (k141_36_60 and k141_76_67) | -
METabc: L-methionine transport via ABC system | ATP [cytosol] + H2O [cytosol] + L-Methionine [extracellular space] => ADP [cytosol] + H+ [cytosol] + L-Methionine [cytosol] + Phosphate [cytosol] | several | - | k141_42_127 or k141_72_8 or k141_76_77 or k141_91_15 or (k141_36_60 and k141_76_67) | -
MSO3abc: Methanesulfonate transport via ABC system | ATP [cytosol] + H2O [cytosol] + Methanesulfonate [extracellular space] => ADP [cytosol] + H+ [cytosol] + Methanesulfonate [cytosol] + Phosphate [cytosol] | several | - | k141_43_62 | -
NADHNQR: NADH: quinone oxidoreductas, NQR-type | 4 H+ [cytosol] + Sodium [cytosol] + Nicotinamide adenine dinucleotide - reduced [cytosol] + Ubiquinone-8 [cytosol] => 3 H+ [periplasm] + Sodium [periplasm] + Nicotinamide adenine dinucleotide [cytosol] + Ubiquinol-8 [cytosol] | several | - | k141_43_37 and k141_43_38 and k141_43_39 and k141_43_41 | -
NAKt2pp: Potassium/sodium symport system (periplasm) | Potassium [periplasm] + Sodium [periplasm] => Potassium [cytosol] + Sodium [cytosol] | several | - | k141_55_71 | -
NAKtr | Potassium [cytosol] + Sodium [extracellular space] => Potassium [extracellular space] + Sodium [cytosol] | several | - | k141_64_33 | -
Kabc: Potassium ABC transporter | ATP [cytosol] + H2O [cytosol] + Potassium [extracellular space] => ADP [cytosol] + H+ [cytosol] + Potassium [cytosol] + Phosphate [cytosol] | several | 3.6.3.10, 3.6.3.12 | k141_110_12 or k141_53_14 or k141_53_15 or (k141_53_14 and k141_53_15 and k141_53_16) | -
NAt3_2: Sodium proton antiporter (H:NA is 2) | 2 H+ [extracellular space] + Sodium [cytosol] => 2 H+ [cytosol] + Sodium [extracellular space] | several | - | k141_104_29 or k141_72_6 or (k141_104_29 and k141_104_30) or (k141_70_9 and k141_72_6) | -
NO3t7: Nitrate transport in via nitrite antiport | Nitrite [cytosol] + Nitrate [extracellular space] => Nitrite [extracellular space] + Nitrate [cytosol] | several | - | - | -
OCDCEAt2pp: Octadecenoate transport via proton symport | H+ [periplasm] + Octadecenoate (n-C18:1) [periplasm] => H+ [cytosol] + Octadecenoate (n-C18:1) [cytosol] | several | - | - | -
OXAt_1 | Oxalate [extracellular space] <=> Oxalate [cytosol] | several | - | - | -
PIMEtr | Pimelate [extracellular space] => Pimelate [cytosol] | several | - | - | -
PIt7: Phosphate transport in/out via three Na+ symporter | 3 Sodium [extracellular space] + Phosphate [extracellular space] => 3 Sodium [cytosol] + Phosphate [cytosol] | several | - | k141_45_24 | -
PPANA: Inorganic diphosphatase (sodium translocation) | H2O [cytosol] + Sodium [cytosol] + Diphosphate [cytosol] => H+ [cytosol] + Sodium [extracellular space] + 2 Phosphate [cytosol] | several | - | k141_69_26 | -
PROabc: L-proline transport via ABC system | ATP [cytosol] + H2O [cytosol] + L-Proline [extracellular space] => ADP [cytosol] + H+ [cytosol] + Phosphate [cytosol] + L-Proline [cytosol] | several | - | k141_42_127 or k141_59_16 or k141_72_8 or k141_76_77 | -
PTRCabc: Putrescine transport via ABC system | ATP [cytosol] + H2O [cytosol] + Putrescine [extracellular space] => ADP [cytosol] + H+ [cytosol] + Phosphate [cytosol] + Putrescine [cytosol] | several | 3.6.3.31 | k141_76_66 or (k141_76_66 and k141_76_67) or (k141_76_66 and k141_76_67 and k141_76_68) or (k141_76_66 and k141_76_68 and k141_76_69) or (k141_76_66 and k141_76_67 and k141_76_68 and k141_76_69) | -
AGMPTRCtpp: Agmatine/putrescine antiporter (periplasm) | Agmatine [periplasm] + Putrescine [cytosol] <=> Agmatine [cytosol] + Putrescine [periplasm] | several | - | - | -
RAFFINt2: Raffinose transport in via proton symport | H+ [extracellular space] + Raffinose [extracellular space] => H+ [cytosol] + Raffinose [cytosol] | several | - | - | -
RIBFLVt2: Riboflavin transport in via proton symport | H+ [extracellular space] + Riboflavin C17H20N4O6 [extracellular space] => H+ [cytosol] + Riboflavin C17H20N4O6 [cytosol] | several | - | k141_43_62 | -
SALCt | Salicylate [extracellular space] <=> Salicylate [cytosol] | several | - | - | -
SERGLUGLNtr: Tripeptide transport | ATP [cytosol] + H2O [cytosol] + Serine-glutamine-glycine tripeptide [extracellular space] => ADP [cytosol] + H+ [cytosol] + Phosphate [cytosol] + Serine-glutamine-glycine tripeptide [cytosol] | several | - | k141_0_34 | -
SERabcpp: L-serine transport via ABC system (periplasm) | ATP [cytosol] + H2O [cytosol] + L-Serine [periplasm] => ADP [cytosol] + H+ [cytosol] + Phosphate [cytosol] + L-Serine [cytosol] | several | - | k141_69_22 | -
SMIA1abc: Siderophore Mediated Iron Acquisition: Staphyloferrin A transport via ABC | ATP [cytosol] + H2O [cytosol] + Iron bound extracellular staphyloferrin B [extracellular space] => ADP [cytosol] + Fe2+ [cytosol] + H+ [cytosol] + Phosphate [cytosol] + Staphyloferrin B [cytosol] | several | - | k141_36_106 | -
STFRNBt | Staphyloferrin B [cytosol] => Staphyloferrin B [extracellular space] | several | - | - | -
SMIA2abc: Siderophore Mediated Iron Acquisition: Staphyloferrin B transport via ABC | ATP [cytosol] + H2O [cytosol] + Iron bound extracellular staphyloferrin A [extracellular space] => ADP [cytosol] + Fe2+ [cytosol] + H+ [cytosol] + Phosphate [cytosol] + Staphyloferrin A [cytosol] | several | - | k141_36_106 and k141_89_15 | -
SMIA1Eabc: Siderophore Mediated Iron Acquisition: Staphyloferrin A export | ATP [cytosol] + H2O [cytosol] + Staphyloferrin A [cytosol] => ADP [cytosol] + H+ [cytosol] + Phosphate [cytosol] + Staphyloferrin A [extracellular space] | several | - | k141_36_106 | -
SO4t2: Sulfate transport in via proton symport | H+ [extracellular space] + Sulfate [extracellular space] => H+ [cytosol] + Sulfate [cytosol] | several | - | k141_40_2 | -
SPMDabc: Spermidine transport via ABC system | ATP [cytosol] + H2O [cytosol] + Spermidine [extracellular space] => ADP [cytosol] + H+ [cytosol] + Phosphate [cytosol] + Spermidine [cytosol] | several | 3.6.3.31 | k141_76_66 or k141_76_68 or (k141_76_66 and k141_76_67) or (k141_76_66 and k141_76_67 and k141_76_68) or (k141_76_66 and k141_76_68 and k141_76_69) | -
SULabc: Sulfate transport via ABC system | ATP [cytosol] + H2O [cytosol] + Sulfate [extracellular space] => ADP [cytosol] + H+ [cytosol] + Phosphate [cytosol] + Sulfate [cytosol] | several | 3.6.3.25 | k141_36_64 or k141_40_2 or k141_59_16 | -
St: Sulfur diffusion | Sulfur [extracellular space] <=> Sulfur [cytosol] | several | - | none (spontaneous) | -
TARTR_D_Et: D-tartrate transport (transport mechanism unknown - evidence from biolog data) | D-tartrate [extracellular space] <=> D-tartrate [cytosol] | several | - | - | -
TAURabc: Taurine transport via ABC system | ATP [cytosol] + H2O [cytosol] + Taurine [extracellular space] => ADP [cytosol] + H+ [cytosol] + Phosphate [cytosol] + Taurine [cytosol] | several | 3.6.3.36 | k141_43_62 | -
THMabc: Thiamine transport via ABC system | ATP [cytosol] + H2O [cytosol] + Thiamin [extracellular space] => ADP [cytosol] + H+ [cytosol] + Phosphate [cytosol] + Thiamin [cytosol] | several | - | k141_100_134 or k141_71_64 | -
THRt2r: L threonine reversible transport via proton symport | H+ [extracellular space] + L-Threonine [extracellular space] => H+ [cytosol] + L-Threonine [cytosol] | several | - | k141_54_20 | -
URATEt_1: Urate permease | H+ [extracellular space] + Urate [extracellular space] => H+ [cytosol] + Urate [cytosol] | several | - | k141_31_15 | -
URAt2: Uracil transport in via proton symport | H+ [extracellular space] + Uracil [extracellular space] => H+ [cytosol] + Uracil [cytosol] | several | - | k141_31_15 | -
VALabc: L-valine transport via ABC system | ATP [cytosol] + H2O [cytosol] + L-Valine [extracellular space] => ADP [cytosol] + H+ [cytosol] + Phosphate [cytosol] + L-Valine [cytosol] | several | - | k141_42_127 or k141_59_14 or k141_72_8 or k141_76_77 | -
XANt2: Xanthine transport in via proton symport | H+ [extracellular space] + Xanthine [extracellular space] => H+ [cytosol] + Xanthine [cytosol] | several | - | k141_31_15 | -
XYL3abc: Xylotriose ABC transport | ATP [cytosol] + H2O [cytosol] + Xylotriose [extracellular space] => ADP [cytosol] + H+ [cytosol] + Phosphate [cytosol] + Xylotriose [cytosol] | several | - | - | -
XYLANabc: Oligo-xylan ABC transport | ATP [cytosol] + H2O [cytosol] + Xylan (4 backbone units, 1 glcur side chain) [extracellular space] => ADP [cytosol] + H+ [cytosol] + Phosphate [cytosol] + Xylan (4 backbone units, 1 glcur side chain) [cytosol] | several | - | - | -
XYLBabc: Xylobiose ABC transport | ATP [cytosol] + H2O [cytosol] + Xylobiose [extracellular space] => ADP [cytosol] + H+ [cytosol] + Phosphate [cytosol] + Xylobiose [cytosol] | several | - | - | -
XYLabc: D-xylose transport via ABC system | ATP [cytosol] + H2O [cytosol] + D-Xylose [extracellular space] => ADP [cytosol] + H+ [cytosol] + Phosphate [cytosol] + D-Xylose [cytosol] | several | - | k141_74_16 | -
XYLt2: D-xylose transport in via proton symport | H+ [extracellular space] + D-Xylose [extracellular space] => H+ [cytosol] + D-Xylose [cytosol] | several | - | k141_45_168 or k141_61_55 | -
ZNabc: Zinc transport via ABC system | ATP [cytosol] + H2O [cytosol] + Zinc [extracellular space] => ADP [cytosol] + H+ [cytosol] + Phosphate [cytosol] + Zinc [cytosol] | several | 3.6.3.5 | k141_36_64 or k141_60_16 or k141_95_15 or (k141_60_16 and k141_92_46) | -
r0963: Facilitated diffusion | Folate [extracellular space] => Folate [cytosol] | several | - | k141_43_62 | -
ACTNabc: Acetoin transport via ABC system | R Acetoin [extracellular space] + ATP [cytosol] + H2O [cytosol] => R Acetoin [cytosol] + ADP [cytosol] + H+ [cytosol] + Phosphate [cytosol] | several | - | k141_36_60 or (k141_100_50 and k141_35_13) | -
ACTNabc1: Acetoin efflux  via ABC system | R Acetoin [cytosol] + ATP [cytosol] + H2O [cytosol] => R Acetoin [extracellular space] + ADP [cytosol] + H+ [cytosol] + Phosphate [cytosol] | several | - | k141_100_50 and k141_35_13 | -
COBALTt5: Cobalt (Co+2) transport via diffusion (extracellular to cytoplasm) | Co2+ [cytosol] <=> Co2+ [extracellular space] | several | - | k141_60_4 or k141_69_39 | -
COabc: Cobalt transport via ABC system | ATP [cytosol] + Co2+ [extracellular space] + H2O [cytosol] => ADP [cytosol] + Co2+ [cytosol] + H+ [cytosol] + Phosphate [cytosol] | several | - | k141_100_50 | -
Cuabc: Copper transport via ABC system | ATP [cytosol] + Copper [extracellular space] + H2O [cytosol] => ADP [cytosol] + Copper [cytosol] + H+ [cytosol] + Phosphate [cytosol] | several | 3.6.3.4 | k141_61_44 | -
Cut1: Copper export via ATPase | ATP [cytosol] + Copper [cytosol] + H2O [cytosol] => ADP [cytosol] + Copper [extracellular space] + H+ [cytosol] + Phosphate [cytosol] | several | 3.6.3.4 | k141_61_44 | -
METDabc: D-methionine transport via ABC system | ATP [cytosol] + H2O [cytosol] + D-Methionine [extracellular space] => ADP [cytosol] + H+ [cytosol] + D-Methionine [cytosol] + Phosphate [cytosol] | several | - | k141_72_8 or k141_76_77 or k141_91_15 or (k141_36_60 and k141_76_67) | -
METte: Methionine antiporter | H+ [extracellular space] + D-Methionine [cytosol] => H+ [cytosol] + D-Methionine [extracellular space] | several | - | k141_36_36 | -
MG2abc: Magnesium transport via ABC system | ATP [cytosol] + H2O [cytosol] + Magnesium [extracellular space] => ADP [cytosol] + H+ [cytosol] + Magnesium [cytosol] + Phosphate [cytosol] | several | 3.6.3.2 | k141_69_39 | -
MGt5: Magnesium transport in/out via permease (no H+) | Magnesium [cytosol] <=> Magnesium [extracellular space] | several | - | k141_60_4 or k141_69_39 or k141_92_7 | -
MNabc: Manganese transport via ABC system | ATP [cytosol] + H2O [cytosol] + Manganese [extracellular space] => ADP [cytosol] + H+ [cytosol] + Manganese [cytosol] + Phosphate [cytosol] | several | 3.6.3.35 | k141_100_134 or k141_60_16 or (k141_60_16 and k141_92_46) | -
Mn2t | 2 H+ [extracellular space] + Manganese [cytosol] => 2 H+ [cytosol] + Manganese [extracellular space] | several | - | k141_31_9 | -
MNt2: Manganese transport in via proton symport | H+ [extracellular space] + Manganese [extracellular space] => H+ [cytosol] + Manganese [cytosol] | several | - | k141_31_9 | -
MOBDabc: Molybdate transport via ABC system | ATP [cytosol] + H2O [cytosol] + Molybdate [extracellular space] => ADP [cytosol] + H+ [cytosol] + Molybdate [cytosol] + Phosphate [cytosol] | several | 3.6.3.29 | k141_16_34 and k141_76_68 | -
MOBDabc_rev: T06232b | ATP [cytosol] + H2O [cytosol] + Molybdate [cytosol] => ADP [cytosol] + H+ [cytosol] + Molybdate [extracellular space] + Phosphate [cytosol] | several | 3.6.3.29 | k141_16_34 and k141_76_68 | -
NIabc: Nickel transport via ABC system | ATP [cytosol] + H2O [cytosol] + Nickel [extracellular space] => ADP [cytosol] + H+ [cytosol] + Nickel [cytosol] + Phosphate [cytosol] | several | 3.6.3.24 | k141_17_19 | -
NIt5: Nickel transport in/out via permease(noH+) | Nickel [cytosol] <=> Nickel [extracellular space] | several | - | - | -
RIBabc: D-ribose transport via ABC system | ATP [cytosol] + H2O [cytosol] + D-Ribose [extracellular space] => ADP [cytosol] + H+ [cytosol] + Phosphate [cytosol] + D-Ribose [cytosol] | several | 3.6.3.17 | k141_69_22 | -
RIBabc1: D ribose transport out via ABC system | ATP [cytosol] + H2O [cytosol] + D-Ribose [cytosol] => ADP [cytosol] + H+ [cytosol] + Phosphate [cytosol] + D-Ribose [extracellular space] | several | - | k141_69_22 | -

Genes: k141_36_60, k141_100_50, k141_35_13, k141_0_34, k141_42_127, k141_59_14, k141_72_8, k141_76_77, k141_61_55, k141_32_12, k141_17_19, k141_59_16, k141_43_62, k141_45_22, k141_61_44, k141_95_15, k141_91_15, k141_60_4, k141_69_39, k141_52_19, k141_32_8, k141_36_106, k141_70_27, k141_89_15, k141_55_64, k141_76_66, k141_89_14, k141_84_7, k141_9_2, k141_36_107, k141_60_16, k141_42_45, k141_104_12, k141_104_10, k141_37_2, k141_45_168, k141_53_2, k141_68_12, k141_69_22, k141_71_64, k141_100_134, k141_110_12, k141_53_14, k141_53_15, k141_53_16, k141_70_9, k141_76_67, k141_36_36, k141_92_7, k141_92_46, k141_31_9, k141_16_34, k141_76_68, k141_43_37, k141_43_38, k141_43_39, k141_43_41, k141_55_71, k141_64_33, k141_104_29, k141_72_6, k141_104_30, k141_45_24, k141_69_26, k141_76_69, k141_40_2, k141_36_64, k141_54_20, k141_31_15, k141_74_16